Organism: Homo sapiens
Category: Metabolic

Description:
A triglyceride (TG, triacylglycerol, TAG, or triacylglyceride) is an ester derived from glycerol and three fatty acids. Triglycerides are the main constituents of body fat in humans and other animals, as well as vegetable fat. They are also present in the blood to enable the bidirectional transference of adipose fat and blood glucose from the liver, and are a major component of human skin oils. (Wikipedia) De novo biosynthesis of triglycerides is also known as the phosphatidic acid pathway, and it is mainly associated with the liver and adipose tissue. All membrane-localized enzymes are coloured dark green in the image. First, dihydroxyacetone phosphate (or glycerone phosphate) from glycolysis is used by the cytosolic enzyme glycerol-3-phosphate dehydrogenase [NAD(+)] to synthesize sn-glycerol 3-phosphate. Second, the mitochondrial outer membrane enzyme glycerol-3-phosphate acyltransferase esterifies an acyl-group to the sn-1 position of sn-glycerol 3-phosphate to form 1-acyl-sn-glycerol 3-phosphate (lysophosphatidic acid or LPA). The next three steps are localized to the endoplasmic reticulum membrane. The enzyme 1-acyl-sn-glycerol-3-phosphate acyltransferase converts LPA into phosphatidic acid (1,2-diacyl-sn-glycerol 3-phosphate) by esterifying an acyl-group to the sn-2 position of the glycerol backbone. Next, magnesium-dependent phosphatidate phosphatase catalyzes the conversion of phosphatidic acid into diacylglycerol. Last, the enzyme diacylglycerol O-acyltransferase synthesizes triacylglycerol from diacylglycerol and a fatty acyl-CoA.

Proteins:
Glycerol-3-phosphate acyltransferase 1, mitochondrial (GPAM, Q9HCL2); Glycerol-3-phosphate dehydrogenase [NAD(+)], cytoplasmic (GPD1, P21695); 1-acyl-sn-glycerol-3-phosphate acyltransferase alpha (AGPAT1, Q99943); Diacylglycerol O-acyltransferase 1 (DGAT1, O75907); Phosphatidate phosphatase LPIN1 (LPIN1, Q14693)

Metabolites:
Coenzyme A; DG(18:2(9Z,12Z)/20:5(5Z,8Z,11Z,14Z,17Z)/0:0); Dihydroxyacetone phosphate; Docosadienoyl-CoA; Eicosapentaenoyl-CoA; Glycerol 3-phosphate; Hydrogen Ion; LPA(18:2(9Z,12Z)/0:0); Linoleoyl-CoA; NAD; NADH; PA(18:2(9Z,12Z)/20:5(5Z,8Z,11Z,14Z,17Z)); Phosphate; TG(18:2(9Z,12Z)/20:5(5Z,8Z,11Z,14Z,17Z)/22:2(13Z,16Z)); Water

Reactions:
1. NADH + Dihydroxyacetone phosphate + Hydrogen Ion => NAD + Glycerol 3-phosphate; catalyst: Glycerol-3-phosphate dehydrogenase [NAD(+)], cytoplasmic (GPD1)
2. Linoleoyl-CoA + Glycerol 3-phosphate => Coenzyme A + LPA(18:2(9Z,12Z)/0:0); catalyst: Glycerol-3-phosphate acyltransferase 1, mitochondrial (GPAM)
3. Eicosapentaenoyl-CoA + LPA(18:2(9Z,12Z)/0:0) => Coenzyme A + PA(18:2(9Z,12Z)/20:5(5Z,8Z,11Z,14Z,17Z)); catalyst: 1-acyl-sn-glycerol-3-phosphate acyltransferase alpha (AGPAT1)
4. Water + PA(18:2(9Z,12Z)/20:5(5Z,8Z,11Z,14Z,17Z)) => DG(18:2(9Z,12Z)/20:5(5Z,8Z,11Z,14Z,17Z)/0:0) + Phosphate; catalyst: Phosphatidate phosphatase LPIN1 (LPIN1)
5. DG(18:2(9Z,12Z)/20:5(5Z,8Z,11Z,14Z,17Z)/0:0) + Docosadienoyl-CoA => Coenzyme A + TG(18:2(9Z,12Z)/20:5(5Z,8Z,11Z,14Z,17Z)/22:2(13Z,16Z)); catalyst: Diacylglycerol O-acyltransferase 1 (DGAT1)

Linked pathways:
Glycolysis via Dihydroxyacetone phosphate

References:
PMID 18238778, PMID 21873652, PMID 16214399, PMID 8944226, PMID 24549054, PMID 7772607, PMID 14702039, PMID 17974005

Pathway: De Novo Triacylglycerol Biosynthesis TG(18:2(9Z,12Z)/20:5(5Z,8Z,11Z,14Z,17Z)/22:2(13Z,16Z)) (SMP0024391, PW025266)